One subsystem of 1309.331 (emmamglass/PATHGENN), a genome-scale metabolic model of Streptococcus mutans: 11 reactions and 19 genes.
The model file names no subsystems; reactions are grouped by the subsystem or pathway that their identifiers have in BiGG, VMH, KEGG or MetaCyc, so a group may be only a fragment of its pathway.
The model names genes by KEGG entries, such as fnu:FN0314. These are probably homologs, not this organism's own genes.

1. Caffeoyl-CoA O-methyltransferase, EC 2.1.1.104
   Caffeoyl-CoA + S-Adenosyl-L-methionine <=> S-Adenosyl-homocysteine + Feruloyl-CoA + H+  (cytosol)
   Genes: fnu:FN0314

2. Phenylalanine Transaminase, EC 2.6.1.1, 2.6.1.5, 2.6.1.57
   Phenylpyruvate + L-Glutamate <=> L-Phenylalanine + 2-Oxoglutarate  (cytosol)
   Genes: nbv:T478_0471 or smu:SMU_1273 or mdv:C5Q96_00430

3. 2-phenylacetamide amidohydrolase, EC 3.5.1.4
   2-Phenylacetamide + H2O + H+ <=> NH3 + PACT  (cytosol)
   Genes: smu:SMU_1218 or fbt:D770_25305 or lagg:B0E33_10030 or vei:Veis_0353

4. Phenylacetate-Coa Ligase, EC 6.2.1.30
   PACT + ATP + CoA => Phenylacetyl-CoA + PPi + AMP + 2 H+  (cytosol)
   Genes: dalk:DSCA_28400 or dov:DSCO28_35770 or dba:Dbac_1405 or dwd:DSCW_47150

5. R09840, EC 3.1.2.-
   H2O + Phenylacetyl-CoA => 2-phenylacetate + CoA + H+  (cytosol)
   Genes: aarg:Aargi30884_27200

6. Phenylacetyl-Coa:Oxygen Oxidoreductase (1,2-Epoxidizing), EC 1.14.13.149
   NADPH + O2 + H+ + Phenylacetyl-CoA => 2-(1,2-Epoxy-1,2-dihydrophenyl)acetyl-CoA + H2O + NADP  (cytosol)
   Genes: anx:ACH33_08155

7. Acetaldehyde Dehydrogenase (Acetylating), EC 1.2.1.10
   NAD + CoA + Acetaldehyde <=> NADH + Acetyl-CoA + H+  (cytosol)
   Genes: smc:SmuNN2025_0126

8. 2,3-Dehydroadipyl-Coa Hydratase, EC 4.2.1.17
   (3S)-3-Hydroxyadipyl-CoA <=> 5-Carboxy-2-pentenoyl-CoA + H2O  (cytosol)
   Genes: dex:HWD60_13890

9. 2-oxopent-4-enoate hydratase, EC 4.2.1.80
   Oxopent-4-enoate + H2O <=> 4-Hydroxy-2-oxovalerate  (cytosol)
   Genes: ebw:BWG_0239

10. 4-Hydroxy-2-Oxopentanoate Pyruvate-Lyase (Acetaldehyde-Forming), EC 4.1.3.39
   Pyruvate + Acetaldehyde <=> 4-Hydroxy-2-oxovalerate  (cytosol)
   Genes: anx:ACH33_11590

11. N-Benzoylglycine amidohydrolase, EC 3.5.1.32
   Hippurate + H2O <=> Glycine + Benzoate  (cytosol)
   Genes: ngg:RG540_CH38170

Genes: fnu:FN0314, dalk:DSCA_28400, dov:DSCO28_35770, dba:Dbac_1405, dwd:DSCW_47150, nbv:T478_0471, smu:SMU_1273, mdv:C5Q96_00430, smu:SMU_1218, fbt:D770_25305, lagg:B0E33_10030, vei:Veis_0353, smc:SmuNN2025_0126, dex:HWD60_13890, ebw:BWG_0239, aarg:Aargi30884_27200, ngg:RG540_CH38170, anx:ACH33_11590, anx:ACH33_08155

Subsystem: Phenylalanine metabolism